Organism: Homo sapiens
Category: Metabolic

## Description
A triglyceride (TG, triacylglycerol, TAG, or triacylglyceride) is an ester derived from glycerol and three fatty acids. Triglycerides are the main constituents of body fat in humans and other animals, as well as vegetable fat. They are also present in the blood to enable the bidirectional transference of adipose fat and blood glucose from the liver, and are a major component of human skin oils. (Wikipedia) De novo biosynthesis of triglycerides is also known as the phosphatidic acid pathway, and it is mainly associated with the liver and adipose tissue. All membrane-localized enzymes are coloured dark green in the image. First, dihydroxyacetone phosphate (or glycerone phosphate) from glycolysis is used by the cytosolic enzyme glycerol-3-phosphate dehydrogenase [NAD(+)] to synthesize sn-glycerol 3-phosphate. Second, the mitochondrial outer membrane enzyme glycerol-3-phosphate acyltransferase esterifies an acyl-group to the sn-1 position of sn-glycerol 3-phosphate to form 1-acyl-sn-glycerol 3-phosphate (lysophosphatidic acid or LPA). The next three steps are localized to the endoplasmic reticulum membrane. The enzyme 1-acyl-sn-glycerol-3-phosphate acyltransferase converts LPA into phosphatidic acid (1,2-diacyl-sn-glycerol 3-phosphate) by esterifying an acyl-group to the sn-2 position of the glycerol backbone. Next, magnesium-dependent phosphatidate phosphatase catalyzes the conversion of phosphatidic acid into diacylglycerol. Last, the enzyme diacylglycerol O-acyltransferase synthesizes triacylglycerol from diacylglycerol and a fatty acyl-CoA.

## Steps
1. NADH + Dihydroxyacetone phosphate + Hydrogen Ion => NAD + Glycerol 3-phosphate; catalyst: Glycerol-3-phosphate dehydrogenase [NAD(+)], cytoplasmic (GPD1)
2. Isoeicosanoyl-CoA + Glycerol 3-phosphate => Coenzyme A + LPA(i-20:0/0:0); catalyst: Glycerol-3-phosphate acyltransferase 1, mitochondrial (GPAM)
3. LPA(i-20:0/0:0) + Isoeicosanoyl-CoA => Coenzyme A + PA(i-20:0/i-20:0); catalyst: 1-acyl-sn-glycerol-3-phosphate acyltransferase alpha (AGPAT1)
4. Water + PA(i-20:0/i-20:0) => DG(i-20:0/i-20:0/0:0) + Phosphate; catalyst: Phosphatidate phosphatase LPIN1 (LPIN1)
5. DG(i-20:0/i-20:0/0:0) + Nonadecanoyl-CoA => Coenzyme A + TG(i-20:0/i-20:0/19:0); catalyst: Diacylglycerol O-acyltransferase 1 (DGAT1)

## Linked pathways
Glycolysis via Dihydroxyacetone phosphate

## Proteins
Glycerol-3-phosphate acyltransferase 1, mitochondrial (GPAM, Q9HCL2); Glycerol-3-phosphate dehydrogenase [NAD(+)], cytoplasmic (GPD1, P21695); 1-acyl-sn-glycerol-3-phosphate acyltransferase alpha (AGPAT1, Q99943); Diacylglycerol O-acyltransferase 1 (DGAT1, O75907); Phosphatidate phosphatase LPIN1 (LPIN1, Q14693)

## Metabolites
Coenzyme A; DG(i-20:0/i-20:0/0:0); Dihydroxyacetone phosphate; Glycerol 3-phosphate; Hydrogen Ion; Isoeicosanoyl-CoA; LPA(i-20:0/0:0); NAD; NADH; Nonadecanoyl-CoA; PA(i-20:0/i-20:0); Phosphate; TG(i-20:0/i-20:0/19:0); Water

## References
PMID 18238778, PMID 21873652, PMID 16214399, PMID 8944226, PMID 24549054, PMID 7772607, PMID 14702039, PMID 17974005

Pathway: De Novo Triacylglycerol Biosynthesis TG(i-20:0/i-20:0/19:0) (SMP0040599, PW041503)